Steroid degradation - Halobacterium salinarum NRC-34001
KEGG pathway hanr00984
Organism: Halobacterium salinarum NRC-34001 (Prokaryotes > Archaea > Methanobacteriota > Halobacterium)
The steps and any description are KEGG's general ones. This genome's genes are matched to them by orthology.
Class: Metabolism > Xenobiotics biodegradation and metabolism

Reactions
* 3-[(3aS,4S,5R,7aS)-5-Hydroxy-7a-methyl-1-oxooctahydro-1H-inden-4-yl]-3-oxopropanoyl-CoA => Acetyl-CoA + (3aS,4S,5R,7aS)-5-Hydroxy-7a-methyl-1-oxooctahydro-1H-indene-4-carboxyl-CoA. 3-[(3aS,4S,5R,7aS)-5-Hydroxy-7a-methyl-1-oxooctahydro-1H-inden-4-yl]-3-oxopropanoyl-CoA + CoA <=> (3aS,4S,5R,7aS)-5-Hydroxy-7a-methyl-1-oxooctahydro-1H-indene-4-carboxyl-CoA + Acetyl-CoA (R13479, EC 2.3.1.16). Catalysed by acetyl-CoA acyltransferase: LJ422_08285.
* 9-Carboxy-6-methyl-3,7-dioxononanoyl-CoA => Acetyl-CoA + 7-Carboxy-4-methyl-5-oxoheptanoyl-CoA. 9-Carboxy-6-methyl-3,7-dioxononanoyl-CoA + CoA <=> 7-Carboxy-4-methyl-5-oxoheptanoyl-CoA + Acetyl-CoA (R13483, EC 2.3.1.16). Catalysed by acetyl-CoA acyltransferase: LJ422_08285.
* 3,24-Dioxocholest-4-en-26-oyl-CoA => Propanoyl-CoA + 3-Oxochol-4-en-24-oyl-CoA. 3,24-Dioxocholest-4-en-26-oyl-CoA + CoA <=> 3-Oxochol-4-en-24-oyl-CoA + Propanoyl-CoA (R13467, EC 2.3.1.16). Catalysed by acetyl-CoA acyltransferase: LJ422_08285.
* 3,22-Dioxochol-4-en-24-oyl-CoA => Acetyl-CoA + 3-Oxopregnene-20-carboxyl-CoA. 3,22-Dioxochol-4-en-24-oyl-CoA + CoA <=> 3-Oxopregnene-20-carboxyl-CoA + Acetyl-CoA (R13471, EC 2.3.1.16). Catalysed by acetyl-CoA acyltransferase: LJ422_08285.
